One subsystem of Bacillus subtilis subsp. subtilis str. 168 SEED model (ModelSEED/ProjectNotebooks), a genome-scale metabolic model of Bacillus subtilis subsp. subtilis str. 168: 4 reactions and 6 genes.

reaction | equation | compartment | EC | gene rule | PMID
L-Homoserine:NAD+ oxidoreductase | NAD + L-Homoserine <=> NADH + H+ + L-Aspartate4-semialdehyde | cytosol | 1.1.1.3 | peg.3232 | -
O-Phospho-L-homoserine phospho-lyase (adding water) | H2O + O-Phospho-L-homoserine => Phosphate + H+ + L-Threonine | cytosol | 4.2.3.1 | peg.3231 | -
ATP:L-aspartate 4-phosphotransferase | ATP + L-Aspartate + H+ <=> ADP + 4-Phospho-L-aspartate | cytosol | 2.7.2.4 | (peg.1679) or (peg.2850) or (peg.380) | -
L-Aspartate-4-semialdehyde:NADP+ oxidoreductase (phosphorylating) | NADPH + 4-Phospho-L-aspartate => NADP + Phosphate + L-Aspartate4-semialdehyde | cytosol | 1.2.1.11 | peg.1678 | -

Genes: peg.3232, peg.3231, peg.1679, peg.2850, peg.380, peg.1678

Subsystem: Threonine and Homoserine Biosynthesis